AGORA2 Enterococcus gallinarum EG2: genome-scale metabolic model of Enterococcus gallinarum EG2 (version 2.01)
AGORA2 reconstructs the metabolism of human-associated microbes: drafts from KBase/ModelSEED refined with the DEMETER pipeline (Heinken et al. 2023, PMID 36658342).

The model has 1271 reactions, 1114 metabolites and 941 genes. Metabolites by compartment: cytosol 964, extracellular space 150.

Subsystems (reactions, genes):
- Exchange/demand reaction: 162, 115
- Transport, extracellular: 159, 208
- Glycerophospholipid metabolism: 157, 23
- Fatty acid synthesis: 97, 5
- Cell wall biosynthesis: 65, 28
- Nucleotide interconversion: 60, 33
- Glycolysis/gluconeogenesis: 31, 52
- Pentose phosphate pathway: 26, 25
- Valine, leucine, and isoleucine metabolism: 23, 15
- Pyrimidine synthesis: 23, 16
- Methionine and cysteine metabolism: 22, 25
- Arginine and proline metabolism: 19, 25
- Pyruvate metabolism: 19, 27
- Folate metabolism: 18, 19
- Peptide metabolism: 18, 6
- Ubiquinone and other terpenoid-quinone biosynthesis: 18, 12
- Aminosugar metabolism: 16, 22
- Fructose and mannose metabolism: 16, 20
- Terpenoid backbone biosynthesis: 15, 8
- Glycine, serine, alanine, and threonine metabolism: 14, 21
- Reactions with no subsystem: 14, 32
- Starch and sucrose metabolism: 14, 22
- Pyrimidine catabolism: 14, 12
- Purine catabolism: 13, 11
- Pentose and glucuronate interconversions: 12, 20
- Vitamin B2 metabolism: 12, 13
- Purine synthesis: 11, 12
- Phenylalanine metabolism: 11, 14
- NAD metabolism: 11, 9
- CoA synthesis: 10, 10
- Citric acid cycle: 10, 13
- Alanine and aspartate metabolism: 10, 13
- Lysine metabolism: 9, 9
- Glutamate metabolism: 9, 12
- Galactose metabolism: 8, 17
- Propanoate metabolism: 7, 8
- Vitamin B6 metabolism: 7, 14
- Urea cycle: 7, 8
- Vitamin B12 metabolism: 6, 1
- Fatty acid oxidation: 6, 5
- Plant polysaccharide degradation: 6, 11
- Squalene and cholesterol synthesis: 6, 9
- Inositol phosphate metabolism: 5, 3
- Glutathione metabolism: 5, 9
- Histidine metabolism: 5, 5
- Thiamine metabolism: 5, 6
- Tyrosine metabolism: 4, 9
- Nucleotide salvage pathway: 4, 4
- Cholesterol metabolism: 4, 6
- Glyoxylate and dicarboxylate metabolism: 4, 4
- Bile acid metabolism: 4, 1
- Unassigned: 4, 6
- Butanoate metabolism: 3, 2
- Drug metabolism: 3, 4
- Selenoamino acid metabolism: 3, 3
- Benzoate degradation: 2, 2
- Miscellaneous: 2, 1
- ROS detoxification: 2, 2
- Sulfur metabolism: 2, 4
- Methane metabolism: 1, 2
- Beta-alanine metabolism: 1, 1
- Biotin metabolism: 1, 3
- Heme synthesis: 1, 1
- Heparan sulfate degradation: 1, 6
- Ascorbate and aldarate metabolism: 1, 1
- tRNA Charging: 1, 1
- Tetrahydrobiopterin metabolism: 1, 0
- Biosynthesis of siderophore group nonribosomal peptides: 1, 1
- Lipopolysaccharide biosynthesis: 1, 1
- O-glycan degradation: 1, 9
- Oxidative phosphorylation: 1, 1
- Vitamin A metabolism: 1, 2
- Lipoate metabolism: 1, 2
- Carbon fixation in photosynthetic organisms: 1, 2
- Nucleotide sugar metabolism: 1, 1
- Others: 1, 1
- CoA catabolism: 1, 1
- Bile acid synthesis: 1, 2

Biomass reaction biomass131: 0.0079397 10-Formyltetrahydrofolate + 0.0079397 2-Demethylmenaquinone 8 + 0.0079397 5-Methyltetrahydrofolate + 0.0079397 acyl carrier protein + 0.0018061 Peptidoglycan polymer (n subunits) + 0.0079397 Adenosylcobalamin + 0.0018061 Anteisoheptadecanoyllipoteichoic acid (n=24), linked, unsubstituted + 0.0018061 Anteisoheptadecanoyllipoteichoic acid (n=24), linked, N-acetyl-D-glucosamine + 0.0018061 Anteisoheptadecanoyllipoteichoic acid (n=24), linked, D-alanine substituted + 0.0018061 Anteisoheptadecanoyllipoteichoic acid (n=24), linked, glucose substituted + 0.26756 L-alanine + 0.0079397 S-Adenosyl-L-methionine + 0.1934 L-arginine + 0.14833 L-asparagine + 0.14833 L-aspartate + 41.2914 ATP + 0.0079397 calcium(2+) + 0.0079397 Chloride + 0.0085871 cardiolipin (tetraoctadecanoyl, n-C18:0) + 0.0085871 cardiolipin (14-methyl-hexadecanoyl, anteiso-C17) + 0.0085871 cardiolipin (15-methyl-hexadecanoyl, iso-C17) + 0.0079397 Coenzyme A + 0.0079397 Co2+ + 0.026124 CTP + 0.0079397 Cu2+ + 0.056954 L-cysteine + 0.016061 dATP + 0.010815 dCTP + 0.010815 dGTP + DNA replication + 0.016061 dTTP + 0.0079397 Flavin adenine dinucleotide oxidized + 0.0079397 Fe2+ + 0.0079397 Fe3+ + 0.26101 L-glutamine + 0.26101 L-glutamate + 0.40933 Glycine + 0.0018061 glycerol teichoic acid (n=45), linked, unsubstituted + 0.0018061 glycerol teichoic acid (n=45), linked, D-ala substituted + 0.0018061 glycerol teichoic acid (n=45), linked, glucose substituted + 0.0079397 Reduced glutathione + 0.042403 GTP + 41.257 proton + 0.081948 L-histidine + 0.0018061 Isoheptadecanoyllipoteichoic acid (n=24), linked, unsubstituted + 0.0018061 Isoheptadecanoyllipoteichoic acid (n=24), linked, N-acetyl-D-glucosamine + 0.0018061 Isoheptadecanoyllipoteichoic acid (n=24), linked, D-alanine substituted + 0.0018061 Isoheptadecanoyllipoteichoic acid (n=24), linked, glucose substituted + 0.27043 L-isoleucine + 0.0079397 potassium + 0.34746 L-leucine + 0.3237 L-lysine + 0.1135 L-methionine + 0.0079397 magnesium + 0.0079397 Mn2+ + 0.0079397 Menaquinone 8 + 0.0079397 Nicotinamide adenine dinucleotide + 0.0079397 Nicotinamide adenine dinucleotide phosphate + 0.0085871 phosphatidylethanolamine (dioctadecanoyl, n-C18:0) + 0.0085871 Phosphatidylethanolamine (14-methyl-hexadecanoyl, anteiso-C17) + 0.0085871 Phosphatidylethanolamine (15-methyl-hexadecanoyl, iso-C17) + 0.0085871 Phosphatidylglycerol (dioctadecanoyl, n-C18:0) + 0.0085871 Phosphatidylglycerol (14-methyl-hexadecanoyl, anteiso-C17) + 0.0085871 Phosphatidylglycerol (15-methyl-hexadecanoyl, iso-C17) + 0.17619 L-phenylalanine + 0.0079397 Protoheme + 0.16103 L-proline + Protein biosynthesis + 0.0079397 Putrescine + 0.0079397 Pyridoxal 5-phosphate + 0.0079397 Ubiquinone-8 + 0.0079397 Riboflavin + RNA transcription + 0.21675 L-serine + 0.0079397 Siroheme + 0.0079397 sulfate + 0.0079397 Spermidine + 0.0018061 Stearoyllipoteichoic acid (n=24), linked, unsubstituted + 0.0018061 Stearoyllipoteichoic acid (n=24), linked, N-acetyl-D-glucosamine + 0.0018061 Stearoyllipoteichoic acid (n=24), linked, D-alanine substituted + 0.0018061 Stearoyllipoteichoic acid (n=24), linked, glucose substituted + 0.0018061 minor teichoic acid (acetylgalactosamine glucose phosphate, n=30) + 0.0079397 5,6,7,8-Tetrahydrofolate + 0.0079397 Thiamine diphosphate + 0.18684 L-threonine + 0.054496 L-tryptophan + 0.11104 L-tyrosine + 0.0018061 Undecaprenyl diphosphate + 0.028225 UTP + 0.30772 L-valine + 0.0079397 Zinc => 0.0072242 Peptidoglycan polymer (n-1 subunits) + 41.257 ADP + 0.0079397 apoprotein + Produced biomass + 0.0079397 Cobinamide + 0.0079397 5,6-Dimethylbenzimidazole + 45.354 Water + 41.2491 hydrogenphosphate + 0.1849 Diphosphate